Path2Models BMID000000141285: One carbon pool by folate
Organism: Escherichia coli O9:H4 (strain HS)
26 reactions and 24 genes.
The model assigns no subsystems; reactions are grouped by the KEGG pathway of their KEGG reaction, so a group may be only a fragment of its pathway. Arrows are two-way because the pipeline did not curate directions.

- (6R)-5,10-methylenetetrahydrofolate + dUMP ⇌ dTMP + dihydrofolate(2-) in the intracellular. 5,10-Methylenetetrahydrofolate:dUMP C-methyltransferase (EC 2.1.1.45), encoded by EcHS_A2973 or MetaCyc_GHHI_2959_MONOMER.
- H(+) + NADH(2-) + dihydrofolate(2-) ⇌ (6S)-5,6,7,8-tetrahydrofolate + NAD(+) in the intracellular. 5,6,7,8-tetrahydrofolate:NAD+ oxidoreductase (EC 1.5.1.3), encoded by EcHS_A0054 or EcHS_A1681.
- H(+) + NADH(2-) + folate ⇌ dihydrofolate(2-) + NAD(+) in the intracellular. dihydrofolate:NAD+ oxidoreductase (EC 1.5.1.3), encoded by EcHS_A0054.
- H(+) + dihydrofolate(2-) + NADPH ⇌ NADP(+) + (6S)-5,6,7,8-tetrahydrofolate in the intracellular. 5,6,7,8-tetrahydrofolate:NADP+ oxidoreductase (EC 1.5.1.3), encoded by EcHS_A0054 or EcHS_A1681 or MetaCyc_GHHI_53_MONOMER.
- H(+) + NADPH + folate ⇌ dihydrofolate(2-) + NADP(+) in the intracellular. dihydrofolate:NADP+ oxidoreductase (EC 1.5.1.3), encoded by EcHS_A0054.
- H(+) + (6R)-5,10-methylenetetrahydrofolate + NADPH ⇌ 5-methyltetrahydrofolate(2-) + NADP(+) in the intracellular. 5-methyltetrahydrofolate:NADP+ oxidoreductase (EC 1.5.1.20, 1.7.99.5), encoded by EcHS_A4175.
- L-methionine zwitterion + (6S)-5,6,7,8-tetrahydrofolate ⇌ homocysteine zwitterion + 5-methyltetrahydrofolate(2-) in the intracellular. 5-Methyltetrahydrofolate:L-homocysteine S-methyltransferase (EC 2.1.1.13, 2.1.1.14), encoded by EcHS_A4255 or EcHS_A4053 or MetaCyc_GHHI_4248_MONOMER.
- H(+) + NADH(2-) + (6R)-5,10-methylenetetrahydrofolate ⇌ 5-methyltetrahydrofolate(2-) + NAD(+) in the intracellular. 5-methyltetrahydrofolate:NAD+ oxidoreductase (EC 1.5.1.20), encoded by EcHS_A4175 or MetaCyc_GHHI_4167_MONOMER.
- 2 H(+) + 2 reduced ferredoxin + (6R)-5,10-methylenetetrahydrofolate ⇌ 2 oxidized ferredoxin + 5-methyltetrahydrofolate(2-) in the intracellular. 5-methyltetrahydrofolate:ferredoxin oxidoreductase (EC 1.5.7.1), encoded by EcHS_A4175.
- H(+) + 5-methyltetrahydrofolate(2-) + dimethyl sulfide ⇌ trimethylsulfonium + (6S)-5,6,7,8-tetrahydrofolate in the intracellular. Trimethylsulfonium:tetrahydrofolate N-methyltransferase (EC 2.1.1.19), no gene assigned.
- H(+) + N(2)-formyl-N(1)-(5-phospho-D-ribosyl)glycinamide(2-) + (6S)-5,6,7,8-tetrahydrofolate ⇌ 10-formyltetrahydrofolate(2-) + N(1)-(5-phospho-D-ribosyl)glycinamide(1-) in the intracellular. 10-Formyltetrahydrofolate:5'-phosphoribosylglycinamide formyltransferase (EC 2.1.2.2), encoded by EcHS_A1941 or EcHS_A2635 or EcHS_A4240 or MetaCyc_GHHI_2616_MONOMER.
- 10-formyltetrahydrofolate(2-) + 5-amino-1-(5-phospho-D-ribosyl)imidazole-4-carboxamide(2-) ⇌ 5-formamido-1-(5-phospho-D-ribosyl)imidazole-4-carboxamide(2-) + (6S)-5,6,7,8-tetrahydrofolate in the intracellular. 10-Formyltetrahydrofolate:5'-phosphoribosyl-5-amino-4-imidazolecarboxamide formyltransferase (EC 2.1.2.3), encoded by EcHS_A4240 or EcHS_A1941 or EcHS_A2635 or MetaCyc_GHHI_4234_MONOMER.
- (6R)-5,10-methylenetetrahydrofolate + H2O + glycine ⇌ L-serine + (6S)-5,6,7,8-tetrahydrofolate in the intracellular. 5,10-Methylenetetrahydrofolate:glycine hydroxymethyltransferase (EC 2.1.2.1), encoded by EcHS_A2704 or EcHS_A3064 or MetaCyc_GHHI_2688_MONOMER.
- NH4(+) + dihydrolipoylprotein + (6R)-5,10-methylenetetrahydrofolate ⇌ (6S)-5,6,7,8-tetrahydrofolate + S(8)-aminomethyldihydrolipoylprotein in the intracellular. S-aminomethyldihydrolipoylprotein:(6S)-tetrahydrofolate aminomethyltransferase (ammonia-forming) (EC 2.1.2.10), encoded by EcHS_A3064 or EcHS_A2704.
- H2O + 10-formyltetrahydrofolate(2-) ⇌ H(+) + formate + (6S)-5,6,7,8-tetrahydrofolate in the intracellular. 10-Formyltetrahydrofolate amidohydrolase (EC 3.5.1.10), encoded by EcHS_A1340 or MetaCyc_GHHI_1332_MONOMER.
- ATP + formate + (6S)-5,6,7,8-tetrahydrofolate ⇌ 10-formyltetrahydrofolate(2-) + ADP + phosphate in the intracellular. Formate:tetrahydrofolate ligase (ADP-forming) (EC 3.5.4.9, 6.3.4.3), encoded by EcHS_A1941 or EcHS_A2635 or EcHS_A4240.
- H2O + (6R)-5,10-methenyltetrahydrofolate ⇌ H(+) + 10-formyltetrahydrofolate(2-) in the intracellular. 5,10-Methenyltetrahydrofolate 5-hydrolase (decyclizing) (EC 3.5.4.9, 6.3.4.3), encoded by EcHS_A0603 or MetaCyc_GHHI_601_MONOMER.
- (6S)-5,6,7,8-tetrahydrofolate + N-formylmethionyl-tRNA(fMet) ⇌ 10-formyltetrahydrofolate(2-) + Met-tRNA(Met) in the intracellular. 10-Formyltetrahydrofolate:L-methionyl-tRNA N-formyltransferase (EC 2.1.2.9), encoded by EcHS_A3481.
- H2O + N(1)-(5-phospho-D-ribosyl)glycinamide(1-) + (6R)-5,10-methenyltetrahydrofolate ⇌ 2 H(+) + N(2)-formyl-N(1)-(5-phospho-D-ribosyl)glycinamide(2-) + (6S)-5,6,7,8-tetrahydrofolate in the intracellular. R04326 (EC 2.1.2.2), encoded by EcHS_A1941 or EcHS_A2635.
- 2 H(+) + 2 NADH(2-) + folate ⇌ (6S)-5,6,7,8-tetrahydrofolate + 2 NAD(+) in the intracellular. 5,6,7,8-tetrahydrofolate:NAD+ oxidoreductase (EC 1.5.1.3), encoded by EcHS_A0054.
- (6R)-5,10-methylenetetrahydrofolate + NAD(+) ⇌ NADH(2-) + (6R)-5,10-methenyltetrahydrofolate in the intracellular. 5,10-methylenetetrahydrofolate:NAD+ oxidoreductase (EC 1.5.1.15, 1.5.1.5), encoded by EcHS_A0603 or MetaCyc_GHHI_601_MONOMER.
- (6R)-5,10-methylenetetrahydrofolate + NADP(+) ⇌ (6R)-5,10-methenyltetrahydrofolate + NADPH in the intracellular. 5,10-methylenetetrahydrofolate:NADP+ oxidoreductase (EC 1.5.1.5), encoded by EcHS_A0603 or MetaCyc_GHHI_601_MONOMER.
- H(+) + ATP + 5-Formyltetrahydrofolate ⇌ H(+) + (6R)-5,10-methenyltetrahydrofolate + ADP + phosphate in the intracellular. 5-Formyltetrahydrofolate cyclo-ligase (ADP-forming) (EC 6.3.3.2), encoded by EcHS_A3070.
- H2O + (6R)-5,10-methenyltetrahydrofolate ⇌ H(+) + 5-Formyltetrahydrofolate in the intracellular. S-Aminomethyldihydrolipoylprotein:(6S)-tetrahydrofolate aminomethyltransferase (ammonia-forming) (EC 2.1.2.10), encoded by EcHS_A3064.
- 2 H(+) + 2 NADPH + folate ⇌ 2 NADP(+) + (6S)-5,6,7,8-tetrahydrofolate in the intracellular. 5,6,7,8-tetrahydrofolate:NADP+ oxidoreductase (EC 1.5.1.3), encoded by EcHS_A0054.
- D-alanine zwitterion + (6R)-5,10-methylenetetrahydrofolate + H2O ⇌ 2-methylserine zwitterion + (6S)-5,6,7,8-tetrahydrofolate in the intracellular. 5,10-Methylenetetrahydrofolate:D-alanine 2-hydroxymethyltransferase (EC 2.1.2.7), encoded by EcHS_A2704 or EcHS_A3064.